Fructose and mannose metabolism in Lactiplantibacillus plantarum
Subsystem of Lactobacillus plantarum strain TMW 1.277 (Tjmoutinho/Lactobacillus), a genome-scale metabolic model of Lactiplantibacillus plantarum. It holds 7 reactions and 8 genes.
The model file names no subsystems; reactions are grouped by the subsystem or pathway that their identifiers have in BiGG, VMH, KEGG or MetaCyc, so a group may be only a fragment of its pathway.

reaction | equation | compartment | EC | gene rule | PMID
D-sorbitol-6-phosphate:NAD 2-oxidoreductase | NAD + Sorbitol 6-phosphate <-> NADH + H+ + D-fructose-6-phosphate | cytosol | 1.1.1.140 | 1590_._470_._peg_._3010 or 1590_._470_._peg_._3010 | -
ATP:6-deoxy-L-galactose 1-phosphotransferase | ATP + L-Fucose <-> ADP + H+ + L-Fucose 1-phosphate | cytosol | 2.7.1.52 | 1590_._470_._peg_._1734 | -
ATP:D-fructose 1-phosphotransferase | ATP + D-Fructose <-> ADP + H+ + D-fructose-1-phosphate | cytosol | 2.7.1.3 | 1590_._470_._peg_._768 | -
ATP:D-fructose-1-phosphate 6-phosphotransferase | ATP + D-fructose-1-phosphate <-> ADP + H+ + D-fructose-1,6-bisphosphate | cytosol | 2.7.1.56 | 1590_._470_._peg_._1734 or 1590_._470_._peg_._2928 | -
D-Fructose 1-phosphate D-glyceraldehyde-3-phosphate-lyase | D-fructose-1-phosphate <-> Glycerone-phosphate + D-Glyceraldehyde | cytosol | 4.1.2.13 | 1590_._470_._peg_._285 | -
L-Rhamnulose-1-phosphate lactaldehyde-lyase | L-Rhamnulose 1-phosphate <-> Glycerone-phosphate + L-Lactaldehyde | cytosol | 4.1.2.19 | 1590_._470_._peg_._2231 or 1590_._470_._peg_._2978 | -
ATP:D-glyceraldehyde 3-phosphotransferase | ATP + D-Glyceraldehyde <-> ADP + H+ + Glyceraldehyde3-phosphate | cytosol | 2.7.1.28 | 1590_._470_._peg_._2754 | -